8-amino-7-oxononanoate biosynthesis I in an organism or community that the file does not name
Subsystem of PJ (cumbof/muODE), a genome-scale metabolic model of an organism or community that the file does not name. It holds 76 reactions and 12 genes.

reaction | equation | compartment | EC | gene rule | PMID
rxn02297_c0: 6-Carboxyhexanoyl-CoA:L-alanine C-carboxyhexanoyltransferase (decarboxylating) | H+ + L-Alanine + Pimeloyl-CoA → CO2 + CoA + 8-Amino-7-oxononanoate | cytosol | 2.3.1.47 | CP102285_1_1643 or CP102285_1_1883 or CP102285_1_2067 | -
rxn05324_c0: Dodecanoyl-[acyl-carrier protein]:malonyl-CoA C-acyltransferase(decarboxylating, oxoacyl- and enoyl-reducing) | H+ + NADH + (2E)-Dodecenoyl-[acp] → NAD + Dodecanoyl-ACP | cytosol | 2.3.1.85, 2.3.1.86 | CP102285_1_1356 or CP102285_1_3381 or CP102285_1_3419 or CP102285_1_863 | -
rxn05345_c0: dodecanoyl-[acyl-carrier-protein]:malonyl-[acyl-carrier-protein] C-acyltransferase (decarboxylating) | H+ + Dodecanoyl-ACP + Malonyl-acyl-carrierprotein- → CO2 + 3-oxotetradecanoyl-acp + ACP | cytosol | 2.3.1.85, 2.3.1.86 | CP102285_1_1356 or CP102285_1_2526 or CP102285_1_2679 or CP102285_1_3289 or CP102285_1_3381 or CP102285_1_3419 | -
rxn05342_c0: (3R)-3-Hydroxytetradecanoyl-[acyl-carrier-protein]:NADP+ oxidoreductase | NADP + HMA ⇌ H+ + NADPH + 3-oxotetradecanoyl-acp | cytosol | 2.3.1.85, 2.3.1.86 | CP102285_1_1356 or CP102285_1_1955 or CP102285_1_3381 or CP102285_1_3419 | -
rxn05329_c0: (3R)-3-Hydroxybutanoyl-[acyl-carrier-protein] hydro-lyase | (R)-3-Hydroxybutanoyl-[acyl-carrier protein] → H2O + But-2-enoyl-[acyl-carrier protein] | cytosol | 4.2.1.59 | CP102285_1_353 | -
rxn05322_c0: Butyryl-[acyl-carrier protein]:malonyl-CoA C-acyltransferase(decarboxylating, oxoacyl- and enoyl-reducing) | H+ + NADH + But-2-enoyl-[acyl-carrier protein] → NAD + Butyryl-ACP | cytosol | 2.3.1.85, 2.3.1.86 | CP102285_1_1356 or CP102285_1_3381 or CP102285_1_3419 or CP102285_1_863 | -
rxn05346_c0: butyryl-[acyl-carrier protein]:malonyl-[acyl-carrier-protein] C-acyltransferase (decarboxylating) | H+ + Butyryl-ACP + Malonyl-acyl-carrierprotein- → CO2 + 3-Oxohexanoyl-[acp] + ACP | cytosol | 2.3.1.85, 2.3.1.86 | CP102285_1_1356 or CP102285_1_2526 or CP102285_1_2679 or CP102285_1_3289 or CP102285_1_3381 or CP102285_1_3419 | -
rxn05337_c0: (3R)-3-Hydroxyhexanoyl-[acyl-carrier-protein]:NADP+ oxidoreductase | NADP + D-3-Hydroxyhexanoyl-[acp] ⇌ H+ + NADPH + 3-Oxohexanoyl-[acp] | cytosol | 2.3.1.85, 2.3.1.86 | CP102285_1_1356 or CP102285_1_1955 or CP102285_1_3381 or CP102285_1_3419 | -
rxn07981_c0: 3-hydroxyacyl-[acyl-carrier-protein] dehydratase (n-C4:0) | (R)-3-Hydroxyacyl-[acyl-carrier protein] ⇌ H2O + But-2-enoyl-[acyl-carrier protein] | cytosol | 4.2.1.59 | CP102285_1_353 | -
rxn05330_c0: (3R)-3-Hydroxybutanoyl-[acyl-carrier-protein] hydro-lyase | D-3-Hydroxyhexanoyl-[acp] ⇌ H2O + (2E)-Hexenoyl-[acp] | cytosol | 2.3.1.85, 2.3.1.86 | CP102285_1_1356 or CP102285_1_3381 or CP102285_1_3419 or CP102285_1_353 | -
rxn05326_c0: Hexanoyl-[acyl-carrier protein]:malonyl-CoA C-acyltransferase(decarboxylating, oxoacyl- and enoyl-reducing) | H+ + NADH + (2E)-Hexenoyl-[acp] → NAD + Hexanoyl-ACP | cytosol | 2.3.1.85, 2.3.1.86 | CP102285_1_1356 or CP102285_1_3381 or CP102285_1_3419 or CP102285_1_863 | -
rxn05350_c0: hexanoyl-[acyl-carrier protein]:malonyl-[acyl-carrier-protein] C-acyltransferase (decarboxylating) | H+ + Hexanoyl-ACP + Malonyl-acyl-carrierprotein- → CO2 + 3-oxooctanoyl-acp + ACP | cytosol | 2.3.1.85, 2.3.1.86 | CP102285_1_1356 or CP102285_1_2526 or CP102285_1_2679 or CP102285_1_3289 or CP102285_1_3381 or CP102285_1_3419 | -
rxn05341_c0: (3R)-3-Hydroxyoctanoyl-[acyl-carrier-protein]:NADP+ oxidoreductase | NADP + (R)-3-Hydroxyoctanoyl-[acyl-carrier protein] ⇌ H+ + NADPH + 3-oxooctanoyl-acp | cytosol | 2.3.1.85, 2.3.1.86 | CP102285_1_1356 or CP102285_1_1955 or CP102285_1_3381 or CP102285_1_3419 | -
rxn05332_c0: (3R)-3-Hydroxypalmitoyl-[acyl-carrier-protein] hydro-lyase | R-3-hydroxypalmitoyl-acyl-carrierprotein- ⇌ H2O + (2E)-Hexadecenoyl-[acp] | cytosol | 2.3.1.85, 2.3.1.86 | CP102285_1_1356 or CP102285_1_3381 or CP102285_1_3419 or CP102285_1_353 | -
rxn05328_c0: Hexadecanoyl-[acyl-carrier protein]:malonyl-CoA C-acyltransferase(decarboxylating, oxoacyl- and enoyl-reducing) | H+ + NADH + (2E)-Hexadecenoyl-[acp] → NAD + hexadecanoyl-acp | cytosol | 2.3.1.85, 2.3.1.86 | CP102285_1_1356 or CP102285_1_3381 or CP102285_1_3419 or CP102285_1_863 | -
rxn08392_c0: trans hexadecenoyl-[acp] reductase | H+ + NADH + (2E)-Hexadecenoyl-[acp] → NAD + Palmitoyl-ACP | cytosol | 1.3.1.9 | CP102285_1_863 | -
rxn08001_c0: 3-oxoacyl-[acyl-carrier-protein] synthase (n-C18:0) | H+ + Malonyl-acyl-carrierprotein- + Palmitoyl-ACP → CO2 + ACP + 3-Oxooctadecanoyl-[acyl-carrier protein] | cytosol | 2.3.1.179, 2.3.1.41 | CP102285_1_3289 | -
rxn07992_c0: 3-oxoacyl-[acyl-carrier-protein] reductase (n-C18:0) | H+ + NADPH + 3-Oxooctadecanoyl-[acyl-carrier protein] ⇌ NADP + R-3-Hydroxyoctadecanoyl-acyl-carrierprotein- | cytosol | 1.1.1.100 | CP102285_1_1955 | -
rxn07979_c0: 3-hydroxyacyl-[acyl-carrier-protein] dehydratase (n-C18:0) | R-3-Hydroxyoctadecanoyl-acyl-carrierprotein- → H2O + trans-octadec-2-enoyl-[acyl-carrier protein] | cytosol | 4.2.1.59 | CP102285_1_353 | -
rxn05334_c0: (3R)-3-Hydroxybutanoyl-[acyl-carrier-protein] hydro-lyase | (R)-3-Hydroxyoctanoyl-[acyl-carrier protein] → H2O + (2E)-Octenoyl-[acp] | cytosol | 2.3.1.85, 2.3.1.86 | CP102285_1_1356 or CP102285_1_3381 or CP102285_1_3419 or CP102285_1_353 | -
rxn05325_c0: Octanoyl-[acyl-carrier protein]:malonyl-CoA C-acyltransferase(decarboxylating, oxoacyl- and enoyl-reducing) | H+ + NADH + (2E)-Octenoyl-[acp] → NAD + Octanoyl-ACP | cytosol | 2.3.1.85, 2.3.1.86 | CP102285_1_1356 or CP102285_1_3381 or CP102285_1_3419 or CP102285_1_863 | -
rxn05343_c0: Octanoyl-[acyl-carrier protein]:malonyl-[acyl-carrier-protein] C-acyltransferase (decarboxylating) | H+ + Octanoyl-ACP + Malonyl-acyl-carrierprotein- → CO2 + 3-oxodecanoyl-acp + ACP | cytosol | 2.3.1.85, 2.3.1.86 | CP102285_1_1356 or CP102285_1_2526 or CP102285_1_2679 or CP102285_1_3289 or CP102285_1_3381 or CP102285_1_3419 | -
rxn05338_c0: (3R)-3-Hydroxydecanoyl-[acyl-carrier-protein]:NADP+ oxidoreductase | H+ + NADPH + 3-oxodecanoyl-acp → NADP + (R)-3-Hydroxydecanoyl-[acyl-carrier protein] | cytosol | 2.3.1.85, 2.3.1.86 | CP102285_1_1356 or CP102285_1_1955 or CP102285_1_3381 or CP102285_1_3419 | -
rxn05333_c0: (3R)-3-Hydroxybutanoyl-[acyl-carrier-protein] hydro-lyase | (R)-3-Hydroxydecanoyl-[acyl-carrier protein] ⇌ H2O + (2E)-Decenoyl-[acp] | cytosol | 2.3.1.85, 2.3.1.86 | CP102285_1_1356 or CP102285_1_3381 or CP102285_1_3419 or CP102285_1_353 | -
rxn05327_c0: Decanoyl-[acyl-carrier protein]:malonyl-CoA C-acyltransferase(decarboxylating, oxoacyl- and enoyl-reducing) | H+ + NADH + (2E)-Decenoyl-[acp] → NAD + Decanoyl-ACP | cytosol | 2.3.1.85, 2.3.1.86 | CP102285_1_1356 or CP102285_1_3381 or CP102285_1_3419 or CP102285_1_863 | -
rxn05348_c0: Decanoyl-[acyl-carrier protein]:malonyl-[acyl-carrier-protein] C-acyltransferase (decarboxylating) | H+ + Decanoyl-ACP + Malonyl-acyl-carrierprotein- → CO2 + 3-oxododecanoyl-acp + ACP | cytosol | 2.3.1.85, 2.3.1.86 | CP102285_1_1356 or CP102285_1_2526 or CP102285_1_2679 or CP102285_1_3289 or CP102285_1_3381 or CP102285_1_3419 | -
rxn05340_c0: (3R)-3-Hydroxydodecanoyl-[acyl-carrier-protein]:NADP+ oxidoreductase | NADP + D-3-Hydroxydodecanoyl-[acp] ⇌ H+ + NADPH + 3-oxododecanoyl-acp | cytosol | 2.3.1.85, 2.3.1.86 | CP102285_1_1356 or CP102285_1_1955 or CP102285_1_3381 or CP102285_1_3419 | -
rxn05335_c0: (3R)-3-Hydroxypalmitoyl-[acyl-carrier-protein] hydro-lyase | HMA ⇌ H2O + (2E)-Tetradecenoyl-[acp] | cytosol | 2.3.1.85, 2.3.1.86 | CP102285_1_1356 or CP102285_1_3381 or CP102285_1_3419 or CP102285_1_353 | -
rxn05323_c0: Tetradecanoyl-[acyl-carrier protein]:malonyl-CoA C-acyltransferase(decarboxylating, oxoacyl- and enoyl-reducing) | H+ + NADH + (2E)-Tetradecenoyl-[acp] → NAD + Myristoyl-ACP | cytosol | 2.3.1.85, 2.3.1.86 | CP102285_1_1356 or CP102285_1_3381 or CP102285_1_3419 or CP102285_1_863 | -
rxn05344_c0: Tetradecanoyl-[acyl-carrier protein]:malonyl-[acyl-carrier-protein] C-acyltransferase (decarboxylating) | H+ + Myristoyl-ACP + Malonyl-acyl-carrierprotein- → CO2 + 3-oxohexadecanoyl-acp + ACP | cytosol | 2.3.1.85, 2.3.1.86 | CP102285_1_1356 or CP102285_1_2526 or CP102285_1_2679 or CP102285_1_3289 or CP102285_1_3381 or CP102285_1_3419 | -
rxn05336_c0: (3R)-3-Hydroxypalmitoyl-[acyl-carrier-protein]:NADP+ oxidoreductase | NADP + R-3-hydroxypalmitoyl-acyl-carrierprotein- ⇌ H+ + NADPH + 3-oxohexadecanoyl-acp | cytosol | 2.3.1.85, 2.3.1.86 | CP102285_1_1356 or CP102285_1_1955 or CP102285_1_3381 or CP102285_1_3419 | -
rxn05339_c0: (3R)-3-Hydroxybutanoyl-[acyl-carrier protein]:NADP+ oxidoreductase | NADP + (R)-3-Hydroxybutanoyl-[acyl-carrier protein] ⇌ H+ + NADPH + Acetoacetyl-ACP | cytosol | 2.3.1.85, 2.3.1.86 | CP102285_1_1356 or CP102285_1_1955 or CP102285_1_3381 or CP102285_1_3419 | -
rxn05347_c0: Acyl-[acyl-carrier-protein]:malonyl-[acyl-carrier-protein] C-acyltransferase (decarboxylating) | H+ + Malonyl-acyl-carrierprotein- + Acetyl-ACP → CO2 + Acetoacetyl-ACP + ACP | cytosol | 2.3.1.85, 2.3.1.86 | CP102285_1_1356 or CP102285_1_2526 or CP102285_1_2679 or CP102285_1_3289 or CP102285_1_3381 or CP102285_1_3419 | -
rxn05360_c0: 4-methyl-3-oxo-hexanoyl-ACP:NADP+ oxidoreductase | H+ + NADPH + 4-methyl-3-oxo-hexanoyl-ACP ⇌ NADP + 4-methyl-3-hydroxy-hexanoyl-ACP | cytosol | 1.1.1.100 | CP102285_1_1955 | -
rxn05364_c0: 6-methyl-3-oxo-octanoyl-ACP:NADP+ oxidoreductase | H+ + NADPH + 6-methyl-3-oxo-octanoyl-ACP ⇌ NADP + 6-methyl-3-hydroxy-octanoyl-ACP | cytosol | 1.1.1.100 | CP102285_1_1955 | -
rxn05368_c0: 8-methyl-3-oxo-decanoyl-ACP:NADP+ oxidoreductase | H+ + NADPH + 8-methyl-3-oxo-decanoyl-ACP ⇌ NADP + 8-methyl-3-hydroxy-decanoyl-ACP | cytosol | 1.1.1.100 | CP102285_1_1955 | -
rxn05372_c0: 10-methyl-3-oxo-dodecanoyl-ACP:NADP+ oxidoreductase | H+ + NADPH + 10-methyl-3-oxo-dodecanoyl-ACP ⇌ NADP + 10-methyl-3-hydroxy-dodecanoyl-ACP | cytosol | 1.1.1.100 | CP102285_1_1955 | -
rxn05376_c0: 12-methyl-3-oxo-tetra-decanoyl-ACP:NADP+ oxidoreductase | H+ + NADPH + 12-methyl-3-oxo-tetra-decanoyl-ACP ⇌ NADP + 12-methyl-3-hydroxy-tetra-decanoyl-ACP | cytosol | 1.1.1.100 | CP102285_1_1955 | -
rxn05380_c0: 14-methyl-3-oxo-hexa-decanoyl-ACP:NADP+ oxidoreductase | H+ + NADPH + 14-methyl-3-oxo-hexa-decanoyl-ACP ⇌ NADP + 14-methyl-3-hydroxy-hexa-decanoyl-ACP | cytosol | 1.1.1.100 | CP102285_1_1955 | -
rxn05385_c0: 5-methyl-3-oxo-hexanoyl-ACP:NADP+ oxidoreductase | H+ + NADPH + 5-methyl-3-oxo-hexanoyl-ACP ⇌ NADP + 5-methyl-3-hydroxy-hexanoyl-ACP | cytosol | 1.1.1.100 | CP102285_1_1955 | -
rxn05389_c0: 7-methyl-3-oxo-octanoyl-ACP:NADP+ oxidoreductase | H+ + NADPH + 7-methyl-3-oxo-octanoyl-ACP ⇌ NADP + 7-methyl-3-hydroxy-octanoyl-ACP | cytosol | 1.1.1.100 | CP102285_1_1955 | -
rxn05393_c0: 9-methyl-3-oxo-decanoyl-ACP:NADP+ oxidoreductase | H+ + NADPH + 9-methyl-3-oxo-decanoyl-ACP ⇌ NADP + 9-methyl-3-hydroxy-decanoyl-ACP | cytosol | 1.1.1.100 | CP102285_1_1955 | -
rxn05397_c0: 11-methyl-3-oxo-dodecanoyl-ACP:NADP+ oxidoreductase | H+ + NADPH + 11-methyl-3-oxo-dodecanoyl-ACP ⇌ NADP + 11-methyl-3-hydroxy-dodecanoyl-ACP | cytosol | 1.1.1.100 | CP102285_1_1955 | -
rxn05401_c0: 13-methyl-3-oxo-tetra-decanoyl-ACP:NADP+ oxidoreductase | H+ + NADPH + 13-methyl-3-oxo-tetra-decanoyl-ACP ⇌ NADP + 13-methyl-3-hydroxy-tetra-decanoyl-ACP | cytosol | 1.1.1.100 | CP102285_1_1955 | -
rxn05405_c0: 15-methyl-3-oxo-hexa-decanoyl-ACP:NADP+ oxidoreductase | H+ + NADPH + 15-methyl-3-oxo-hexa-decanoyl-ACP ⇌ NADP + 15-methyl-3-hydroxy-hexa-decanoyl-ACP | cytosol | 1.1.1.100 | CP102285_1_1955 | -
rxn05410_c0: 4-methyl-3-oxo-pentanoyl-ACP:NADP+ oxidoreductase | H+ + NADPH + 4-methyl-3-oxo-pentanoyl-ACP ⇌ NADP + 4-methyl-3-hydroxy-pentanoyl-ACP | cytosol | 1.1.1.100 | CP102285_1_1955 | -
rxn05414_c0: 6-methyl-3-oxo-heptanoyl-ACP:NADP+ oxidoreductase | H+ + NADPH + 6-methyl-3-oxo-heptanoyl-ACP ⇌ NADP + 6-methyl-3-hydroxy-heptanoyl-ACP | cytosol | 1.1.1.100 | CP102285_1_1955 | -
rxn05418_c0: 8-methyl-3-oxo-nonanoyl-ACP:NADP+ oxidoreductase | H+ + NADPH + 8-methyl-3-oxo-nonanoyl-ACP ⇌ NADP + 8-methyl-3-hydroxy-nonanoyl-ACP | cytosol | 1.1.1.100 | CP102285_1_1955 | -
rxn05422_c0: 10-methyl-3-oxo-undecanoyl-ACP:NADP+ oxidoreductase | H+ + NADPH + 10-methyl-3-oxo-undecanoyl-ACP ⇌ NADP + 10-methyl-3-hydroxy-undecanoyl-ACP | cytosol | 1.1.1.100 | CP102285_1_1955 | -
rxn05426_c0: 12-methyl-3-oxo-tridecanoyl-ACP:NADP+ oxidoreductase | H+ + NADPH + 12-methyl-3-oxo-tridecanoyl-ACP ⇌ NADP + 12-methyl-3-hydroxy-tridecanoyl-ACP | cytosol | 1.1.1.100 | CP102285_1_1955 | -
rxn05430_c0: 14-methyl-3-oxo-pentadecanoyl-ACP:NADP+ oxidoreductase | H+ + NADPH + 14-methyl-3-oxo-pentadecanoyl-ACP ⇌ NADP + 14-methyl-3-hydroxy-pentadecanoyl-ACP | cytosol | 1.1.1.100 | CP102285_1_1955 | -
rxn05461_c0: 3-Hydroxyoctodecanoyl-ACP:NADP+ oxidoreductase | H+ + NADPH + 3-Oxooctodecanoyl-ACP ⇌ NADP + 3-Hydroxyoctodecanoyl-ACP | cytosol | 1.1.1.100 | CP102285_1_1955 | -
rxn05994_c0: acyl-[acyl-carrier-protein]:NAD+ oxidoreductase | H+ + NADH + trans-2,3-Dehydroacyl-[acyl-carrier protein] → NAD + Acyl-[acyl-carrier protein] | cytosol | 1.3.1.9 | CP102285_1_863 | -
rxn06698_c0: (3R)-3-Hydroxypalmitoyl-[acyl-carrier protein] hydro-lyase | R-3-hydroxypalmitoyl-acyl-carrierprotein- ⇌ H2O + 2-Hexadecenoyl-[acyl-carrier protein] | cytosol | 4.2.1.59 | CP102285_1_353 | -
rxn07579_c0: rxn07579 | H+ + NADH + (2E)-Octadecenoyl-[acp] → NAD + Stearoyl-[acyl-carrier protein] | cytosol | 1.3.1.9 | CP102285_1_863 | -
rxn07997_c0: 3-oxoacyl-[acyl-carrier-protein] synthase (n-C12:1) | H+ + Malonyl-acyl-carrierprotein- + cis-dec-3-enoyl-[acyl-carrier protein] → CO2 + ACP + 3-oxo-cis-dodec-5-enoyl-[acyl-carrier protein] | cytosol | 2.3.1.179, 2.3.1.41 | CP102285_1_3289 | -
rxn07987_c0: 3-oxoacyl-[acyl-carrier-protein] reductase (n-C12:1) | H+ + NADPH + 3-oxo-cis-dodec-5-enoyl-[acyl-carrier protein] ⇌ NADP + (R)-3-hydroxy-cis-dodec-5-enoyl-[acyl-carrier protein] | cytosol | 1.1.1.100 | CP102285_1_1955 | -
rxn07976_c0: 3-hydroxyacyl-[acyl-carrier-protein] dehydratase (n-C12:1) | (R)-3-hydroxy-cis-dodec-5-enoyl-[acyl-carrier protein] → H2O + trans-3-cis-5-dodecenoyl-[acyl-carrier protein] | cytosol | 4.2.1.59 | CP102285_1_353 | -
rxn08386_c0: enoyl-[acyl-carrier-protein] reductase (NADH) (n-C12:1) | H+ + NADH + trans-3-cis-5-dodecenoyl-[acyl-carrier protein] ⇌ NAD + cis-dodec-5-enoyl-[acyl-carrier protein] | cytosol | 1.3.1.9 | CP102285_1_863 | -
rxn07998_c0: 3-oxoacyl-[acyl-carrier-protein] synthase (n-C14:1) | H+ + Malonyl-acyl-carrierprotein- + cis-dodec-5-enoyl-[acyl-carrier protein] → CO2 + ACP + 3-oxo-cis-myristol-7-eoyl-[acyl-carrier protein] | cytosol | 2.3.1.179, 2.3.1.41 | CP102285_1_3289 | -
rxn07989_c0: 3-oxoacyl-[acyl-carrier-protein] reductase (n-C14:1) | H+ + NADPH + 3-oxo-cis-myristol-7-eoyl-[acyl-carrier protein] ⇌ NADP + (R)-3-hydroxy-cis-myristol-7-eoyl-[acyl-carrier protein] | cytosol | 1.1.1.100 | CP102285_1_1955 | -
rxn07977_c0: 3-hydroxyacyl-[acyl-carrier-protein] dehydratase (n-C14:1) | (R)-3-hydroxy-cis-myristol-7-eoyl-[acyl-carrier protein] → H2O + trans-3-cis-7-myristoleoyl-[acyl-carrier protein] | cytosol | 4.2.1.59 | CP102285_1_353 | -
rxn08390_c0: enoyl-[acyl-carrier-protein] reductase (NADH) (n-C14:1) | H+ + NADH + trans-3-cis-7-myristoleoyl-[acyl-carrier protein] ⇌ NAD + Tetradecenoyl-ACP | cytosol | 1.3.1.9 | CP102285_1_863 | -
rxn08000_c0: 3-oxoacyl-[acyl-carrier-protein] synthase (n-C16:1) | H+ + Malonyl-acyl-carrierprotein- + Tetradecenoyl-ACP → CO2 + ACP + 3-oxo-cis-palm-9-eoyl-[acyl-carrier protein] | cytosol | 2.3.1.179, 2.3.1.41 | CP102285_1_3289 | -
rxn07991_c0: 3-oxoacyl-[acyl-carrier-protein] reductase (n-C16:1) | H+ + NADPH + 3-oxo-cis-palm-9-eoyl-[acyl-carrier protein] ⇌ NADP + (R)-3-hydroxy-cis-palm-9-eoyl-[acyl-carrier protein] | cytosol | 1.1.1.100 | CP102285_1_1955 | -
rxn07978_c0: 3-hydroxyacyl-[acyl-carrier-protein] dehydratase (n-C16:1) | (R)-3-hydroxy-cis-palm-9-eoyl-[acyl-carrier protein] → H2O + trans-3-cis-9-palmitoleoyl-[acyl-carrier protein] | cytosol | 4.2.1.59 | CP102285_1_353 | -
rxn08394_c0: enoyl-[acyl-carrier-protein] reductase (NADH) (n-C16:1) | H+ + NADH + trans-3-cis-9-palmitoleoyl-[acyl-carrier protein] ⇌ NAD + Hexadecenoyl-ACP | cytosol | 1.3.1.9 | CP102285_1_863 | -
rxn08002_c0: 3-oxoacyl-[acyl-carrier-protein] synthase (n-C18:1) | H+ + Malonyl-acyl-carrierprotein- + Hexadecenoyl-ACP → CO2 + ACP + 3-oxo-cis-vacc-11-enoyl-[acyl-carrier protein] | cytosol | 2.3.1.179, 2.3.1.41 | CP102285_1_3289 | -
rxn07993_c0: 3-oxoacyl-[acyl-carrier-protein] reductase (n-C18:1) | H+ + NADPH + 3-oxo-cis-vacc-11-enoyl-[acyl-carrier protein] ⇌ NADP + (R)-3-hydroxy-cis-vacc-11-enoyl-[acyl-carrier protein] | cytosol | 1.1.1.100 | CP102285_1_1955 | -
rxn07980_c0: 3-hydroxyacyl-[acyl-carrier-protein] dehydratase (n-C18:1) | (R)-3-hydroxy-cis-vacc-11-enoyl-[acyl-carrier protein] → H2O + trans-3-cis-11-vacceoyl-[acyl-carrier protein] | cytosol | 4.2.1.59 | CP102285_1_353 | -
rxn08398_c0: enoyl-[acyl-carrier-protein] reductase (NADH) (n-C18:1) | H+ + NADH + trans-3-cis-11-vacceoyl-[acyl-carrier protein] ⇌ NAD + Octadecenoyl-ACP | cytosol | 1.3.1.9 | CP102285_1_863 | -
rxn13667_c0: b-ketoacyl synthetase (Iso-C14:0) | 12 H+ + 8 NADPH + 4 Malonyl-acyl-carrierprotein- + Iso-C6:0 ACP → 4 H2O + 4 CO2 + 8 NADP + 4 ACP + Iso-C14:0 ACP | cytosol | 2.3.1.179, 2.3.1.41 | CP102285_1_3289 | -
rxn13668_c0: b-ketoacyl synthetase (Iso-C15:0) | 12 H+ + 8 NADPH + 4 Malonyl-acyl-carrierprotein- + Iso-C7:0 ACP → 4 H2O + 4 CO2 + 8 NADP + 4 ACP + iso-C15:0 ACP | cytosol | 2.3.1.179, 2.3.1.41 | CP102285_1_3289 | -
rxn13669_c0: b-ketoacyl synthetase (C15:0) | 15 H+ + 10 NADPH + 5 Malonyl-acyl-carrierprotein- + Fatty Acid (n-C5:0 ACP) → 5 H2O + 5 CO2 + 10 NADP + 5 ACP + pentadecanoyl-ACP (n-C15:0ACP) | cytosol | 2.3.1.179, 2.3.1.41 | CP102285_1_3289 | -
rxn13671_c0: b-ketoacyl synthetase (Iso-C16:0) | 15 H+ + 10 NADPH + 5 Malonyl-acyl-carrierprotein- + Iso-C6:0 ACP → 5 H2O + 5 CO2 + 10 NADP + 5 ACP + Iso-C16:0 ACP | cytosol | 2.3.1.179, 2.3.1.41 | CP102285_1_3289 | -
rxn13673_c0: b-ketoacyl synthetase (C17:0) | 18 H+ + 12 NADPH + 6 Malonyl-acyl-carrierprotein- + Fatty Acid (n-C5:0 ACP) → 6 H2O + 6 CO2 + 12 NADP + 6 ACP + heptadecanoyl-ACP (n-C17:0ACP) | cytosol | 2.3.1.179, 2.3.1.41 | CP102285_1_3289 | -

Genes: CP102285_1_1643, CP102285_1_1883, CP102285_1_2067, CP102285_1_1356, CP102285_1_3381, CP102285_1_3419, CP102285_1_863, CP102285_1_353, CP102285_1_1955, CP102285_1_2526, CP102285_1_2679, CP102285_1_3289